A KEGG organism pathway
Organism: Croceimicrobium hydrocarbonivorans (Prokaryotes > Bacteria > Bacteroidota > Croceimicrobium)
The steps and any description are KEGG's general ones. This genome's genes are matched to them by orthology.

Reaction sequence 1:
Step 1: Acetyl-[acyl-carrier protein] + Malonyl-[acyl-carrier protein] => Acetoacetyl-[acp]. Acetyl-[acyl-carrier protein] + Malonyl-[acyl-carrier protein] <=> Acetoacetyl-[acp] + CO2 + Acyl-carrier protein (R04355, EC 2.3.1.179). Catalysed by 3-oxoacyl-[acyl-carrier-protein] synthase II: fabF (H4K34_08445).
Step 2: Acetoacetyl-[acp] => (3R)-3-Hydroxybutanoyl-[acyl-carrier protein]. (3R)-3-Hydroxybutanoyl-[acyl-carrier protein] + NADP+ <=> Acetoacetyl-[acp] + NADPH + H+ (R04533, EC 1.1.1.100). Catalysed by 3-oxoacyl-[acyl-carrier protein] reductase: H4K34_06710, H4K34_09050, fabG (H4K34_18030).
Step 3: (3R)-3-Hydroxybutanoyl-[acyl-carrier protein] => But-2-enoyl-[acyl-carrier protein]. (3R)-3-Hydroxybutanoyl-[acyl-carrier protein] <=> But-2-enoyl-[acyl-carrier protein] + H2O (R04428, EC 4.2.1.59). Catalysed by UDP-3-O-[3-hydroxymyristoyl] N-acetylglucosamine deacetylase / 3-hydroxyacyl-[acyl-carrier-protein] dehydratase: H4K34_05675.
Step 4: But-2-enoyl-[acyl-carrier protein] => Butyryl-[acp]. Butyryl-[acp] + NAD+ <=> But-2-enoyl-[acyl-carrier protein] + NADH + H+ (R04429, EC 1.3.1.9). Catalysed by enoyl-[acyl-carrier protein] reductase I: H4K34_00530; enoyl-[acyl-carrier protein] reductase II: H4K34_16810. Alternatively: Butyryl-[acp] + NADP+ <=> But-2-enoyl-[acyl-carrier protein] + NADPH + H+ (R04430, EC 1.3.1.10). Catalysed by enoyl-[acyl-carrier protein] reductase I: H4K34_00530.
Step 5: Butyryl-[acp] + Malonyl-[acyl-carrier protein] => 3-Oxohexanoyl-[acp]. Butyryl-[acp] + Malonyl-[acyl-carrier protein] <=> 3-Oxohexanoyl-[acp] + CO2 + Acyl-carrier protein (R04952, EC 2.3.1.179). Catalysed by 3-oxoacyl-[acyl-carrier-protein] synthase II: fabF.
Step 6: 3-Oxohexanoyl-[acp] => (3R)-3-Hydroxyhexanoyl-[acyl-carrier protein]. (3R)-3-Hydroxyhexanoyl-[acyl-carrier protein] + NADP+ <=> 3-Oxohexanoyl-[acp] + NADPH + H+ (R04953, EC 1.1.1.100). Catalysed by 3-oxoacyl-[acyl-carrier protein] reductase: H4K34_06710, H4K34_09050, fabG.
Step 7: (3R)-3-Hydroxyhexanoyl-[acyl-carrier protein] => trans-Hex-2-enoyl-[acp]. (3R)-3-Hydroxyhexanoyl-[acyl-carrier protein] <=> trans-Hex-2-enoyl-[acp] + H2O (R04954, EC 4.2.1.59). Catalysed by UDP-3-O-[3-hydroxymyristoyl] N-acetylglucosamine deacetylase / 3-hydroxyacyl-[acyl-carrier-protein] dehydratase: H4K34_05675.
Step 8: trans-Hex-2-enoyl-[acp] => Hexanoyl-[acp]. Hexanoyl-[acp] + NAD+ <=> trans-Hex-2-enoyl-[acp] + NADH + H+ (R04955, EC 1.3.1.9). Catalysed by enoyl-[acyl-carrier protein] reductase I: H4K34_00530; enoyl-[acyl-carrier protein] reductase II: H4K34_16810. Alternatively: Hexanoyl-[acp] + NADP+ <=> trans-Hex-2-enoyl-[acp] + NADPH + H+ (R04956, EC 1.3.1.10). Catalysed by enoyl-[acyl-carrier protein] reductase I: H4K34_00530.
Step 9: Hexanoyl-[acp] + Malonyl-[acyl-carrier protein] => 3-Oxooctanoyl-[acp]. Hexanoyl-[acp] + Malonyl-[acyl-carrier protein] <=> 3-Oxooctanoyl-[acp] + CO2 + Acyl-carrier protein (R04957, EC 2.3.1.179). Catalysed by 3-oxoacyl-[acyl-carrier-protein] synthase II: fabF.
Step 10: 3-Oxooctanoyl-[acp] => (3R)-3-Hydroxyoctanoyl-[acyl-carrier protein]. (3R)-3-Hydroxyoctanoyl-[acyl-carrier protein] + NADP+ <=> 3-Oxooctanoyl-[acp] + NADPH + H+ (R04536, EC 1.1.1.100). Catalysed by 3-oxoacyl-[acyl-carrier protein] reductase: H4K34_06710, H4K34_09050, fabG.
Step 11: (3R)-3-Hydroxyoctanoyl-[acyl-carrier protein] => trans-Oct-2-enoyl-[acp]. (3R)-3-Hydroxyoctanoyl-[acyl-carrier protein] <=> trans-Oct-2-enoyl-[acp] + H2O (R04537, EC 4.2.1.59). Catalysed by UDP-3-O-[3-hydroxymyristoyl] N-acetylglucosamine deacetylase / 3-hydroxyacyl-[acyl-carrier-protein] dehydratase: H4K34_05675.
Step 12: trans-Oct-2-enoyl-[acp] => Octanoyl-[acp]. Octanoyl-[acp] + NAD+ <=> trans-Oct-2-enoyl-[acp] + NADH + H+ (R04958, EC 1.3.1.9). Catalysed by enoyl-[acyl-carrier protein] reductase I: H4K34_00530; enoyl-[acyl-carrier protein] reductase II: H4K34_16810. Alternatively: Octanoyl-[acp] + NADP+ <=> trans-Oct-2-enoyl-[acp] + NADPH + H+ (R04959, EC 1.3.1.10). Catalysed by enoyl-[acyl-carrier protein] reductase I: H4K34_00530.
Step 13: Octanoyl-[acp] + Malonyl-[acyl-carrier protein] => 3-Oxodecanoyl-[acp]. Octanoyl-[acp] + Malonyl-[acyl-carrier protein] <=> 3-Oxodecanoyl-[acp] + CO2 + Acyl-carrier protein (R04960, EC 2.3.1.179). Catalysed by 3-oxoacyl-[acyl-carrier-protein] synthase II: fabF.
Step 14: 3-Oxodecanoyl-[acp] => (3R)-3-Hydroxydecanoyl-[acyl-carrier protein]. (3R)-3-Hydroxydecanoyl-[acyl-carrier protein] + NADP+ <=> 3-Oxodecanoyl-[acp] + NADPH (R04534, EC 1.1.1.100). Catalysed by 3-oxoacyl-[acyl-carrier protein] reductase: H4K34_06710, H4K34_09050, fabG.
Step 15: (3R)-3-Hydroxydecanoyl-[acyl-carrier protein] => trans-Dec-2-enoyl-[acp]. (3R)-3-Hydroxydecanoyl-[acyl-carrier protein] <=> trans-Dec-2-enoyl-[acp] + H2O (R04535, EC 4.2.1.59). Catalysed by UDP-3-O-[3-hydroxymyristoyl] N-acetylglucosamine deacetylase / 3-hydroxyacyl-[acyl-carrier-protein] dehydratase: H4K34_05675.
Step 16: trans-Dec-2-enoyl-[acp] => Decanoyl-[acp]. Decanoyl-[acp] + NAD+ <=> trans-Dec-2-enoyl-[acp] + NADH + H+ (R04961, EC 1.3.1.9). Catalysed by enoyl-[acyl-carrier protein] reductase I: H4K34_00530; enoyl-[acyl-carrier protein] reductase II: H4K34_16810. Alternatively: Decanoyl-[acp] + NADP+ <=> trans-Dec-2-enoyl-[acp] + NADPH + H+ (R04962, EC 1.3.1.10). Catalysed by enoyl-[acyl-carrier protein] reductase I: H4K34_00530.
Step 17: Decanoyl-[acp] + Malonyl-[acyl-carrier protein] => 3-Oxododecanoyl-[acp]. Decanoyl-[acp] + Malonyl-[acyl-carrier protein] <=> 3-Oxododecanoyl-[acp] + CO2 + Acyl-carrier protein (R04963, EC 2.3.1.179). Catalysed by 3-oxoacyl-[acyl-carrier-protein] synthase II: fabF.
Step 18: 3-Oxododecanoyl-[acp] => (3R)-3-Hydroxydodecanoyl-[acyl-carrier protein]. (3R)-3-Hydroxydodecanoyl-[acyl-carrier protein] + NADP+ <=> 3-Oxododecanoyl-[acp] + NADPH + H+ (R04964, EC 1.1.1.100). Catalysed by 3-oxoacyl-[acyl-carrier protein] reductase: H4K34_06710, H4K34_09050, fabG.
Step 19: (3R)-3-Hydroxydodecanoyl-[acyl-carrier protein] => trans-Dodec-2-enoyl-[acp]. (3R)-3-Hydroxydodecanoyl-[acyl-carrier protein] <=> trans-Dodec-2-enoyl-[acp] + H2O (R04965, EC 4.2.1.59). Catalysed by UDP-3-O-[3-hydroxymyristoyl] N-acetylglucosamine deacetylase / 3-hydroxyacyl-[acyl-carrier-protein] dehydratase: H4K34_05675.
Step 20: trans-Dodec-2-enoyl-[acp] => Dodecanoyl-[acyl-carrier protein]. Dodecanoyl-[acyl-carrier protein] + NAD+ <=> trans-Dodec-2-enoyl-[acp] + NADH + H+ (R04724, EC 1.3.1.9). Catalysed by enoyl-[acyl-carrier protein] reductase I: H4K34_00530; enoyl-[acyl-carrier protein] reductase II: H4K34_16810. Alternatively: Dodecanoyl-[acyl-carrier protein] + NADP+ <=> trans-Dodec-2-enoyl-[acp] + NADPH + H+ (R04725, EC 1.3.1.10). Catalysed by enoyl-[acyl-carrier protein] reductase I: H4K34_00530.
Step 21: Dodecanoyl-[acyl-carrier protein] + Malonyl-[acyl-carrier protein] => 3-Oxotetradecanoyl-[acp]. Dodecanoyl-[acyl-carrier protein] + Malonyl-[acyl-carrier protein] <=> 3-Oxotetradecanoyl-[acp] + CO2 + Acyl-carrier protein (R04726, EC 2.3.1.179). Catalysed by 3-oxoacyl-[acyl-carrier-protein] synthase II: fabF.
Step 22: 3-Oxotetradecanoyl-[acp] => (3R)-3-Hydroxytetradecanoyl-[acyl-carrier protein]. (3R)-3-Hydroxytetradecanoyl-[acyl-carrier protein] + NADP+ <=> 3-Oxotetradecanoyl-[acp] + NADPH + H+ (R04566, EC 1.1.1.100). Catalysed by 3-oxoacyl-[acyl-carrier protein] reductase: H4K34_06710, H4K34_09050, fabG.
Step 23: (3R)-3-Hydroxytetradecanoyl-[acyl-carrier protein] => trans-Tetradec-2-enoyl-[acp]. (3R)-3-Hydroxytetradecanoyl-[acyl-carrier protein] <=> trans-Tetradec-2-enoyl-[acp] + H2O (R04568, EC 4.2.1.59). Catalysed by UDP-3-O-[3-hydroxymyristoyl] N-acetylglucosamine deacetylase / 3-hydroxyacyl-[acyl-carrier-protein] dehydratase: H4K34_05675.
Step 24: trans-Tetradec-2-enoyl-[acp] => Tetradecanoyl-[acp]. Tetradecanoyl-[acp] + NAD+ <=> trans-Tetradec-2-enoyl-[acp] + NADH + H+ (R04966, EC 1.3.1.9). Catalysed by enoyl-[acyl-carrier protein] reductase I: H4K34_00530; enoyl-[acyl-carrier protein] reductase II: H4K34_16810. Alternatively: Tetradecanoyl-[acp] + NADP+ <=> trans-Tetradec-2-enoyl-[acp] + NADPH + H+ (R04967, EC 1.3.1.10). Catalysed by enoyl-[acyl-carrier protein] reductase I: H4K34_00530.
Step 25: Tetradecanoyl-[acp] + Malonyl-[acyl-carrier protein] => 3-Oxohexadecanoyl-[acp]. Tetradecanoyl-[acp] + Malonyl-[acyl-carrier protein] <=> 3-Oxohexadecanoyl-[acp] + CO2 + Acyl-carrier protein (R04968, EC 2.3.1.179). Catalysed by 3-oxoacyl-[acyl-carrier-protein] synthase II: fabF.
Step 26: 3-Oxohexadecanoyl-[acp] => (3R)-3-Hydroxypalmitoyl-[acyl-carrier protein]. (3R)-3-Hydroxypalmitoyl-[acyl-carrier protein] + NADP+ <=> 3-Oxohexadecanoyl-[acp] + NADPH + H+ (R04543, EC 1.1.1.100). Catalysed by 3-oxoacyl-[acyl-carrier protein] reductase: H4K34_06710, H4K34_09050, fabG.
Step 27: (3R)-3-Hydroxypalmitoyl-[acyl-carrier protein] => trans-Hexadec-2-enoyl-[acp]. (3R)-3-Hydroxypalmitoyl-[acyl-carrier protein] <=> trans-Hexadec-2-enoyl-[acp] + H2O (R04544, EC 4.2.1.59). Catalysed by UDP-3-O-[3-hydroxymyristoyl] N-acetylglucosamine deacetylase / 3-hydroxyacyl-[acyl-carrier-protein] dehydratase: H4K34_05675.
Step 28: trans-Hexadec-2-enoyl-[acp] => Hexadecanoyl-[acp]. Hexadecanoyl-[acp] + NAD+ <=> trans-Hexadec-2-enoyl-[acp] + NADH + H+ (R04969, EC 1.3.1.9). Catalysed by enoyl-[acyl-carrier protein] reductase I: H4K34_00530; enoyl-[acyl-carrier protein] reductase II: H4K34_16810. Alternatively: Hexadecanoyl-[acp] + NADP+ <=> trans-Hexadec-2-enoyl-[acp] + NADPH + H+ (R04970, EC 1.3.1.10). Catalysed by enoyl-[acyl-carrier protein] reductase I: H4K34_00530.

Reaction sequence 2 (genes listed for only part of it):
Step 1: Acetyl-CoA => Malonyl-CoA. ATP + Acetyl-CoA + HCO3- <=> ADP + Orthophosphate + Malonyl-CoA (R00742, EC 6.4.1.2). Catalysed by acetyl-CoA carboxylase, biotin carboxylase subunit: accC (H4K34_07720), accC (H4K34_17735); acetyl-CoA carboxylase carboxyl transferase subunit alpha: H4K34_04235; acetyl-CoA carboxylase carboxyl transferase subunit beta: H4K34_03230; acetyl-CoA carboxylase biotin carboxyl carrier protein: accB (H4K34_07725).
Step 2: Malonyl-CoA => Malonyl-[acyl-carrier protein]. Malonyl-CoA + Acyl-carrier protein <=> CoA + Malonyl-[acyl-carrier protein] (R01626, EC 2.3.1.39). Catalysed by [acyl-carrier-protein] S-malonyltransferase: fabD (H4K34_10925).
Step 3: From the substrate of step 1: Acetyl-CoA => Acetyl-[acyl-carrier protein]. Reaction R01624. No gene is listed for this step.
Step 4: Acetyl-[acyl-carrier protein] + Malonyl-[acyl-carrier protein] => Acetoacetyl-[acp]. Reaction R04355 (fabF), as in step 1 of reaction sequence 1.
Alternative to steps 3-4: Acetyl-CoA + Malonyl-[acyl-carrier protein] => Acetoacetyl-[acp]. Acetyl-CoA + Malonyl-[acyl-carrier protein] <=> Acetoacetyl-[acp] + CoA + CO2 (R10707, EC 2.3.1.180). Catalysed by 3-oxoacyl-[acyl-carrier-protein] synthase III: H4K34_06715, H4K34_07730, H4K34_07980, H4K34_17275.

Further reactions:
(S)-3-Hydroxyhexadecanoyl-CoA <=> 3-Oxopalmitoyl-CoA. (S)-3-Hydroxyhexadecanoyl-CoA + NAD+ <=> 3-Oxopalmitoyl-CoA + NADH + H+ (R04737, EC 1.1.1.35). Catalysed by 3-hydroxyacyl-CoA dehydrogenase: H4K34_12805.
3-Oxopalmitoyl-CoA <=> Tetradecanoyl-CoA + Acetyl-CoA. Tetradecanoyl-CoA + Acetyl-CoA <=> CoA + 3-Oxopalmitoyl-CoA (R03991, EC 2.3.1.16). Catalysed by acetyl-CoA acyltransferase: H4K34_12815.
(S)-3-Hydroxytetradecanoyl-CoA <=> 3-Oxotetradecanoyl-CoA. (S)-3-Hydroxytetradecanoyl-CoA + NAD+ <=> 3-Oxotetradecanoyl-CoA + NADH (R04739, EC 1.1.1.35). Catalysed by 3-hydroxyacyl-CoA dehydrogenase: H4K34_12805.
3-Oxotetradecanoyl-CoA <=> Lauroyl-CoA + Acetyl-CoA. Lauroyl-CoA + Acetyl-CoA <=> CoA + 3-Oxotetradecanoyl-CoA (R03858, EC 2.3.1.16). Catalysed by acetyl-CoA acyltransferase: H4K34_12815.
(S)-3-Hydroxydodecanoyl-CoA <=> 3-Oxododecanoyl-CoA. (S)-3-Hydroxydodecanoyl-CoA + NAD+ <=> 3-Oxododecanoyl-CoA + NADH + H+ (R04741, EC 1.1.1.35). Catalysed by 3-hydroxyacyl-CoA dehydrogenase: H4K34_12805.
3-Oxododecanoyl-CoA <=> Decanoyl-CoA + Acetyl-CoA. Decanoyl-CoA + Acetyl-CoA <=> CoA + 3-Oxododecanoyl-CoA (R04742, EC 2.3.1.16). Catalysed by acetyl-CoA acyltransferase: H4K34_12815.
(S)-Hydroxydecanoyl-CoA <=> 3-Oxodecanoyl-CoA. (S)-Hydroxydecanoyl-CoA + NAD+ <=> 3-Oxodecanoyl-CoA + NADH + H+ (R04743, EC 1.1.1.35). Catalysed by 3-hydroxyacyl-CoA dehydrogenase: H4K34_12805.
3-Oxodecanoyl-CoA <=> Octanoyl-CoA + Acetyl-CoA. Octanoyl-CoA + Acetyl-CoA <=> CoA + 3-Oxodecanoyl-CoA (R03778, EC 2.3.1.16). Catalysed by acetyl-CoA acyltransferase: H4K34_12815.
(S)-3-Hydroxyoctanoyl-CoA <=> 3-Oxooctanoyl-CoA. (S)-3-Hydroxyoctanoyl-CoA + NAD+ <=> 3-Oxooctanoyl-CoA + NADH + H+ (R04745, EC 1.1.1.35). Catalysed by 3-hydroxyacyl-CoA dehydrogenase: H4K34_12805.
3-Oxooctanoyl-CoA <=> Hexanoyl-CoA + Acetyl-CoA. Hexanoyl-CoA + Acetyl-CoA <=> CoA + 3-Oxooctanoyl-CoA (R04747, EC 2.3.1.16). Catalysed by acetyl-CoA acyltransferase: H4K34_12815.
(S)-Hydroxyhexanoyl-CoA <=> 3-Oxohexanoyl-CoA. (S)-Hydroxyhexanoyl-CoA + NAD+ <=> 3-Oxohexanoyl-CoA + NADH + H+ (R04748, EC 1.1.1.35). Catalysed by 3-hydroxyacyl-CoA dehydrogenase: H4K34_12805.
3-Oxohexanoyl-CoA <=> Butanoyl-CoA + Acetyl-CoA. Acetyl-CoA + Butanoyl-CoA <=> CoA + 3-Oxohexanoyl-CoA (R01177, EC 2.3.1.16, 2.3.1.9). Catalysed by acetyl-CoA C-acetyltransferase: H4K34_01330; acetyl-CoA acyltransferase: H4K34_12815.
(S)-3-Hydroxybutanoyl-CoA <=> Acetoacetyl-CoA. (S)-3-Hydroxybutanoyl-CoA + NAD+ <=> Acetoacetyl-CoA + NADH + H+ (R01975, EC 1.1.1.35). Catalysed by 3-hydroxyacyl-CoA dehydrogenase: H4K34_12805.
Acetoacetyl-CoA <=> Acetyl-CoA. 2 Acetyl-CoA <=> CoA + Acetoacetyl-CoA (R00238, EC 2.3.1.16, 2.3.1.9). Catalysed by acetyl-CoA C-acetyltransferase: H4K34_01330; acetyl-CoA acyltransferase: H4K34_12815.
Hexadecanoic acid => Palmitoyl-CoA. ATP + Hexadecanoic acid + CoA <=> AMP + Palmitoyl-CoA + Diphosphate (R01280, EC 6.2.1.3). Catalysed by long-chain-fatty-acid---CoA ligase: H4K34_12320.
Hexadecanoyl-[acp] => 3-Oxostearoyl-[acp]. Hexadecanoyl-[acp] + Malonyl-[acyl-carrier protein] <=> 3-Oxostearoyl-[acp] + Acyl-carrier protein + CO2 (R07762, EC 2.3.1.179). Catalysed by 3-oxoacyl-[acyl-carrier-protein] synthase II: fabF.
3-Oxostearoyl-[acp] => (3R)-3-Hydroxyoctadecanoyl-[acyl-carrier protein]. 3-Oxostearoyl-[acp] + NADPH + H+ <=> (3R)-3-Hydroxyoctadecanoyl-[acyl-carrier protein] + NADP+ (R07763, EC 1.1.1.100). Catalysed by 3-oxoacyl-[acyl-carrier protein] reductase: H4K34_06710, H4K34_09050, fabG.
(2E)-Octadecenoyl-[acp] => Octadecanoyl-[acyl-carrier protein]. (2E)-Octadecenoyl-[acp] + NADH + H+ <=> Octadecanoyl-[acyl-carrier protein] + NAD+ (R07765, EC 1.3.1.9). Catalysed by enoyl-[acyl-carrier protein] reductase I: H4K34_00530; enoyl-[acyl-carrier protein] reductase II: H4K34_16810.

The pathway described above: Fatty acid metabolism - Croceimicrobium hydrocarbonivorans
KEGG pathway chyd01212
Class: Pathway map

Modules complete in this genome:
beta-Oxidation, acyl-CoA synthesis (M00086)
Fatty acid biosynthesis, initiation (M00082)
Fatty acid biosynthesis, elongation (M00083)
